Ubiquinone and other terpenoid-quinone biosynthesis - Lysinibacillus sp. PLM2
KEGG pathway lyp00130
Organism: Lysinibacillus sp. PLM2 (Prokaryotes > Bacteria > Bacilli > Lysinibacillus)
The steps and any description are KEGG's general ones. This genome's genes are matched to them by orthology.
Class: Metabolism > Metabolism of cofactors and vitamins

Ubiquinone (UQ), also called coenzyme Q, and plastoquinone (PQ) are electron carriers in oxidative phosphorylation and photosynthesis, respectively. The quinoid nucleus of ubiquinone is derived from the shikimate pathway; 4-hydroxybenzoate is directly formed from chorismate in bacteria, while it can be formed from either chorismate or tyrosine in yeast. The following biosynthesis of terpenoid moiety involves reactions of prenylation, decarboxylation, and three hydroxylations alternating with three methylations. The order of these reactions are somewhat different between bacteria and yeast. Phylloquinone (vitamin K1), menaquinone (vitamin K2), and tocopherol (vitamin E) are fat-soluble vitamins. Phylloquinone is a compound present in all photosynthetic plants serving as a cofactor for photosystem I-mediated electron transport. Menaquinone is an obligatory component of the electron-transfer pathway in bacteria.

## Menaquinone biosynthesis, chorismate (+ polyprenyl-PP) => menaquinol (module M00116, partly present)
1) Chorismate <=> Isochorismate (R01717, EC 5.4.4.2). Catalysed by menaquinone-specific isochorismate synthase: menF (MTP04_28230).
2) Isochorismate => 2-Succinyl-5-enolpyruvyl-6-hydroxy-3-cyclohexene-1-carboxylate. Isochorismate + 2-Oxoglutarate <=> 2-Succinyl-5-enolpyruvyl-6-hydroxy-3-cyclohexene-1-carboxylate + CO2 (R08165, EC 2.2.1.9). Catalysed by 2-succinyl-5-enolpyruvyl-6-hydroxy-3-cyclohexene-1-carboxylate synthase: menD (MTP04_28220).
3) 2-Succinyl-5-enolpyruvyl-6-hydroxy-3-cyclohexene-1-carboxylate => (1R,6R)-6-Hydroxy-2-succinylcyclohexa-2,4-diene-1-carboxylate. 2-Succinyl-5-enolpyruvyl-6-hydroxy-3-cyclohexene-1-carboxylate <=> (1R,6R)-6-Hydroxy-2-succinylcyclohexa-2,4-diene-1-carboxylate + Pyruvate (R08166, EC 4.2.99.20). Catalysed by 2-succinyl-6-hydroxy-2,4-cyclohexadiene-1-carboxylate synthase: menH (MTP04_28210).
4) (1R,6R)-6-Hydroxy-2-succinylcyclohexa-2,4-diene-1-carboxylate => 2-Succinylbenzoate. 2-Succinylbenzoate + H2O <=> (1R,6R)-6-Hydroxy-2-succinylcyclohexa-2,4-diene-1-carboxylate (R04031, EC 4.2.1.113). Catalysed by o-succinylbenzoate synthase: menC_1 (MTP04_01410), menC_2 (MTP04_29360).
5) 2-Succinylbenzoate => 2-Succinylbenzoyl-CoA. ATP + 2-Succinylbenzoate + CoA <=> AMP + Diphosphate + 2-Succinylbenzoyl-CoA (R04030, EC 6.2.1.26). Catalysed by o-succinylbenzoate---CoA ligase: menE (MTP04_28180).
6) 2-Succinylbenzoyl-CoA <=> 1,4-Dihydroxy-2-naphthoyl-CoA. 2-Succinylbenzoyl-CoA <=> 1,4-Dihydroxy-2-naphthoyl-CoA + H2O (R07263, EC 4.1.3.36). Catalysed by naphthoate synthase: menB (MTP04_28200).
7) 1,4-Dihydroxy-2-naphthoyl-CoA => 1,4-Dihydroxy-2-naphthoate. Reaction R07262. No gene is listed for this step.
8) 1,4-Dihydroxy-2-naphthoate + all-trans-Polyprenyl diphosphate => Demethylmenaquinol. all-trans-Polyprenyl diphosphate + 1,4-Dihydroxy-2-naphthoate <=> Demethylmenaquinol + Diphosphate + CO2 (R10757, EC 2.5.1.74). Catalysed by 1,4-dihydroxy-2-naphthoate polyprenyltransferase: menA (MTP04_03190).
9) Demethylmenaquinol => Menaquinol. Demethylmenaquinol + S-Adenosyl-L-methionine <=> Menaquinol + S-Adenosyl-L-homocysteine (R09736, EC 2.1.1.163). Catalysed by demethylmenaquinone methyltransferase / 2-methoxy-6-polyprenyl-1,4-benzoquinol methylase: menG (MTP04_15170).

## Further reactions
- 2-Methoxy-6-all-trans-polyprenyl-1,4-benzoquinol => 5-Methoxy-2-methyl-3-(all-trans-polyprenyl)benzene-1,4-diol. S-Adenosyl-L-methionine + 2-Methoxy-6-all-trans-polyprenyl-1,4-benzoquinol <=> S-Adenosyl-L-homocysteine + 5-Methoxy-2-methyl-3-(all-trans-polyprenyl)benzene-1,4-diol (R09737, EC 2.1.1.201). Catalysed by demethylmenaquinone methyltransferase / 2-methoxy-6-polyprenyl-1,4-benzoquinol methylase: menG.
- Phylloquinone => Phylloquinol. Phylloquinone + NADH + H+ <=> Phylloquinol + NAD+ (R03816, EC 1.6.5.2). Catalysed by NAD(P)H dehydrogenase (quinone): MTP04_03810, MTP04_17800.
- Menaquinone => Menaquinol. Menaquinone + H+ + NADH <=> Menaquinol + NAD+ (R02964, EC 1.6.5.2). Catalysed by NAD(P)H dehydrogenase (quinone): MTP04_03810, MTP04_17800.
- 2-Polyprenyl-6-methoxy-1,4-benzoquinone + S-Adenosyl-L-methionine <=> 2-Polyprenyl-3-methyl-6-methoxy-1,4-benzoquinone + S-Adenosyl-L-homocysteine (R08774). Catalysed by demethylmenaquinone methyltransferase / 2-methoxy-6-polyprenyl-1,4-benzoquinol methylase: menG.
